One subsystem of S. aureus iSB619 (zakandrewking/Theseus), a genome-scale metabolic model of Staphylococcus aureus subsp. aureus N315: 8 reactions and 10 genes.

- L-Asparagine + H2O -> L-Aspartate + Ammonium in the cytosol. L-asparaginase (EC 3.5.1.1), encoded by SA1310.
- ATP + CO2 + Ammonium -> ADP + Carbamoyl phosphate + 2 H+ in the cytosol. Carbamate kinase (EC 2.7.2.2), encoded by SA1013 or SA2425.
- 4 H+ + 3 NADH + Nitrite -> H2O + 3 NAD+ + Ammonium hydroxide in the cytosol. nitrite reductase (NADH) (EC 1.7.1.4), encoded by (SA2188) and (SA2187).
- H+ + Ammonium hydroxide <-> H2O + Ammonium in the cytosol. NH4OH dissociation, no gene assigned.
- 4 H+ + 3 NADPH + Nitrite -> H2O + 3 NADP+ + Ammonium hydroxide in the cytosol. nitrite reductase (NADPH) (EC 1.7.1.4), encoded by (SA2188) and (SA2187).
- ATP + L-Glutamate + Ammonium -> ADP + L-Glutamine + H+ + Phosphate in the cytosol. glutamine synthetase (EC 6.3.1.2), encoded by SA1150.
- 2-Oxoglutarate + L-Glutamine + H+ + NADH -> 2 L-Glutamate + NAD+ in the cytosol. glutamate synthase (NADH2) (EC 1.4.1.14), encoded by (SA2248 or SA0430) and (SA0431).
- L-Glutamate + H2O + NAD+ -> 2-Oxoglutarate + H+ + NADH + Ammonium in the cytosol. glutamate dehydrogenase (NAD) (EC 1.4.1.2), encoded by SA0819.

Genes: SA1310, SA1013, SA2425, SA1150, SA0819, SA2248, SA0430, SA0431, SA2188, SA2187

Subsystem: Nitrogen Metabolism